# Phospholipid Biosynthesis CL(10:0/18:1(9Z)/10:0/18:1(9Z)) (SMP0557239)

Organism: Escherichia coli str. K-12 substr. MG1655
Category: Metabolite Pathway / Metabolic
Propagated by homology from SMP0001771

## Description
Phospholipids are membrane components in E. coli. The major phospholipids of E. coli are phosphatidylethanolamine, phosphatidylglycerol, and cardiolipin. All phospholipids contain sn-glycerol-3-phosphate esterified with fatty acids at the sn-1 and sn-2 positions. The reaction starts from a glycerone phosphate (dihydroxyacetone phosphate) produced in glycolysis. The glycerone phosphate is transformed into an sn-glycerol 3-phosphate (glycerol 3 phosphate) by NADPH-driven glycerol-3-phosphate dehydrogenase. sn-Glycerol 3-phosphate is transformed to a 1-acyl-sn-glycerol 3-phosphate (lysophosphatidic acid). This can be achieved by an sn-glycerol-3-phosphate acyltransferase that interacts either with a long-chain acyl-CoA or with an acyl-[acp]. The 1-acyl-sn-glycerol 3-phosphate is transformed into a 1,2-diacyl-sn-glycerol 3-phosphate (phosphatidic acid) through a 1-acylglycerol-3-phosphate O-acyltransferase. This compound is then converted into a CPD-diacylglycerol through a CTP phosphatidate cytididyltransferase. CPD-diacylglycerol can be transformed either into an L-1-phosphatidylserine or an L-1-phosphatidylglycerol-phosphate through a phosphatidylserine synthase or a phosphatidylglycerophosphate synthase, respectively. The L-1-phosphatidylserine transforms into L-1-phosphatidylethanolamine through a phosphatidylserine decarboxylase. On the other hand, L-1-phosphatidylglycerol-phosphate gets transformed into an L-1-phosphatidyl-glycerol through a phosphatidylglycerophosphatase. These 2 products combine to produce a cardiolipin and an ethanolamine. The L-1 phosphatidyl-glycerol can also interact with cardiolipin synthase resulting in a glycerol and a cardiolipin.